One subsystem of AGORA2 Escherichia coli KTE227, a genome-scale metabolic model of Escherichia coli KTE227, version 2.01: 6 reactions and 8 genes.

- L-Carnitinyl-CoA <=> crotonobetainyl-CoA + H2O in the cytosol. Carnityl-CoA dehydratse (EC 4.2.1.149), encoded by WP_001621160.1 or A17S_RS18380.
- 2,3-Dihydroxybenzoate + ATP + H+ => (2,3-Dihydroxybenzoyl)adenylate + Diphosphate in the cytosol. 2,3-dihydroxybenzoate adenylate synthase (EC 2.7.7.58), encoded by A17S_RS15855.
- L-Arginyl-Protein + H2O + H+ <=> Ammonium + Protein L-citrulline in the cytosol. Protein arginine iminohydrolase, encoded by A17S_RS16135.
- NADP+ + Protein dithiol <=> H+ + NADPH + Protein disulfide in the cytosol. NADPH protein-disulfide oxidoreductase, encoded by A17S_RS19935.
- ATP + Dephospho-CoA + H+ <=> Adenine + 2-(5-triphosphoribosyl)-3-dephospho-CoA in the cytosol. triphosphoribosyl-dephospho-CoA synthase, encoded by WP_001295473.1 or A17S_RS06840.
- H2O + Peptide-L-methionine + Oxidized thioredoxin <=> Peptide-L-methionine (R)-S-oxide + Reduced thioredoxin in the cytosol. Peptide-methionine thioredoxin-disulfide S-oxidoreductase, encoded by A17S_RS10230.

Genes: WP_001621160.1, A17S_RS18380, A17S_RS15855, A17S_RS16135, A17S_RS19935, WP_001295473.1, A17S_RS06840, A17S_RS10230

Subsystem: Others